Streptomycin biosynthesis in Acholeplasma hippikon
Subsystem of 264636.0 (lanl/friendlyNets), a genome-scale metabolic model of Acholeplasma hippikon. It holds 4 reactions and 4 genes.
The model file names no subsystems; reactions are grouped by the subsystem or pathway that their identifiers have in BiGG, VMH, KEGG or MetaCyc, so a group may be only a fragment of its pathway.

1. dTTP:alpha-D-glucose-1-phosphate thymidylyltransferase, EC 2.7.7.24
   Glucose-1-phosphate + TTP => PPi + dTDPglucose  (cytosol)
   Genes: VEU83287.1

2. dTDPglucose 4,6-hydro-lyase, EC 4.2.1.46
   dTDPglucose => H2O + dTDP-4-oxo-6-deoxy-D-glucose  (cytosol)
   Genes: VEU83289.1

3. dTDP-4-dehydro-6-deoxy-D-glucose 3,5-epimerase, EC 5.1.3.13
   dTDP-4-oxo-6-deoxy-D-glucose <=> dTDP-4-oxo-L-rhamnose  (cytosol)
   Genes: VEU83288.1

4. dTDP-6-deoxy-L-mannose:NADP+ 4-oxidoreductase, EC 1.1.1.133
   dTDP-rhamnose + NADP <=> NADPH + H+ + dTDP-4-oxo-L-rhamnose  (cytosol)
   Genes: VEU83290.1